Fatty acid metabolism - Paucilactobacillus hokkaidonensis
KEGG pathway lho01212
Organism: Paucilactobacillus hokkaidonensis (Prokaryotes > Bacteria > Bacilli > Paucilactobacillus)
Genes are placed on KEGG's reference pathway by orthology. The organism may not use every step.
Only part of this genome's gene assignments is listed here.
Class: Pathway map

Fatty acid biosynthesis, elongation (module M00083, complete in this genome)
Step 1: Acetyl-[acyl-carrier protein] + Malonyl-[acyl-carrier protein] => Acetoacetyl-[acp]. Acetyl-[acyl-carrier protein] + Malonyl-[acyl-carrier protein] <=> Acetoacetyl-[acp] + CO2 + Acyl-carrier protein (R04355, EC 2.3.1.179). Catalysed by 3-oxoacyl-[acyl-carrier-protein] synthase II: fabF (LOOC260_200580).
Step 2: Acetoacetyl-[acp] => (3R)-3-Hydroxybutanoyl-[acyl-carrier protein]. (3R)-3-Hydroxybutanoyl-[acyl-carrier protein] + NADP+ <=> Acetoacetyl-[acp] + NADPH + H+ (R04533, EC 1.1.1.100). Catalysed by 3-oxoacyl-[acyl-carrier protein] reductase: fabG (LOOC260_200570).
Step 3: (3R)-3-Hydroxybutanoyl-[acyl-carrier protein] => But-2-enoyl-[acyl-carrier protein]. (3R)-3-Hydroxybutanoyl-[acyl-carrier protein] <=> But-2-enoyl-[acyl-carrier protein] + H2O (R04428, EC 4.2.1.59). Catalysed by 3-hydroxyacyl-[acyl-carrier-protein] dehydratase: fabZ (LOOC260_200520), fabZ (LOOC260_200600).
Step 4: But-2-enoyl-[acyl-carrier protein] => Butyryl-[acp]. Butyryl-[acp] + NAD+ <=> But-2-enoyl-[acyl-carrier protein] + NADH + H+ (R04429, EC 1.3.1.9). Catalysed by enoyl-[acyl-carrier protein] reductase I: fabI (LOOC260_200640); enoyl-[acyl-carrier protein] reductase / trans-2-enoyl-CoA reductase (NAD+): ter (LOOC260_120310). Alternatively: Butyryl-[acp] + NADP+ <=> But-2-enoyl-[acyl-carrier protein] + NADPH + H+ (R04430, EC 1.3.1.10). Catalysed by enoyl-[acyl-carrier protein] reductase I: fabI.
Step 5: Butyryl-[acp] + Malonyl-[acyl-carrier protein] => 3-Oxohexanoyl-[acp]. Butyryl-[acp] + Malonyl-[acyl-carrier protein] <=> 3-Oxohexanoyl-[acp] + CO2 + Acyl-carrier protein (R04952, EC 2.3.1.179). Catalysed by 3-oxoacyl-[acyl-carrier-protein] synthase II: fabF.
Step 6: 3-Oxohexanoyl-[acp] => (3R)-3-Hydroxyhexanoyl-[acyl-carrier protein]. (3R)-3-Hydroxyhexanoyl-[acyl-carrier protein] + NADP+ <=> 3-Oxohexanoyl-[acp] + NADPH + H+ (R04953, EC 1.1.1.100). Catalysed by 3-oxoacyl-[acyl-carrier protein] reductase: fabG.
Step 7: (3R)-3-Hydroxyhexanoyl-[acyl-carrier protein] => trans-Hex-2-enoyl-[acp]. (3R)-3-Hydroxyhexanoyl-[acyl-carrier protein] <=> trans-Hex-2-enoyl-[acp] + H2O (R04954, EC 4.2.1.59). Catalysed by 3-hydroxyacyl-[acyl-carrier-protein] dehydratase: fabZ.
Step 8: trans-Hex-2-enoyl-[acp] => Hexanoyl-[acp]. Hexanoyl-[acp] + NAD+ <=> trans-Hex-2-enoyl-[acp] + NADH + H+ (R04955, EC 1.3.1.9). Catalysed by enoyl-[acyl-carrier protein] reductase I: fabI; enoyl-[acyl-carrier protein] reductase / trans-2-enoyl-CoA reductase (NAD+): ter. Alternatively: Hexanoyl-[acp] + NADP+ <=> trans-Hex-2-enoyl-[acp] + NADPH + H+ (R04956, EC 1.3.1.10). Catalysed by enoyl-[acyl-carrier protein] reductase I: fabI.
Step 9: Hexanoyl-[acp] + Malonyl-[acyl-carrier protein] => 3-Oxooctanoyl-[acp]. Hexanoyl-[acp] + Malonyl-[acyl-carrier protein] <=> 3-Oxooctanoyl-[acp] + CO2 + Acyl-carrier protein (R04957, EC 2.3.1.179). Catalysed by 3-oxoacyl-[acyl-carrier-protein] synthase II: fabF.
Step 10: 3-Oxooctanoyl-[acp] => (3R)-3-Hydroxyoctanoyl-[acyl-carrier protein]. (3R)-3-Hydroxyoctanoyl-[acyl-carrier protein] + NADP+ <=> 3-Oxooctanoyl-[acp] + NADPH + H+ (R04536, EC 1.1.1.100). Catalysed by 3-oxoacyl-[acyl-carrier protein] reductase: fabG.
Step 11: (3R)-3-Hydroxyoctanoyl-[acyl-carrier protein] => trans-Oct-2-enoyl-[acp]. (3R)-3-Hydroxyoctanoyl-[acyl-carrier protein] <=> trans-Oct-2-enoyl-[acp] + H2O (R04537, EC 4.2.1.59). Catalysed by 3-hydroxyacyl-[acyl-carrier-protein] dehydratase: fabZ.
Step 12: trans-Oct-2-enoyl-[acp] => Octanoyl-[acp]. Octanoyl-[acp] + NAD+ <=> trans-Oct-2-enoyl-[acp] + NADH + H+ (R04958, EC 1.3.1.9). Catalysed by enoyl-[acyl-carrier protein] reductase I: fabI; enoyl-[acyl-carrier protein] reductase / trans-2-enoyl-CoA reductase (NAD+): ter. Alternatively: Octanoyl-[acp] + NADP+ <=> trans-Oct-2-enoyl-[acp] + NADPH + H+ (R04959, EC 1.3.1.10). Catalysed by enoyl-[acyl-carrier protein] reductase I: fabI.
Step 13: Octanoyl-[acp] + Malonyl-[acyl-carrier protein] => 3-Oxodecanoyl-[acp]. Octanoyl-[acp] + Malonyl-[acyl-carrier protein] <=> 3-Oxodecanoyl-[acp] + CO2 + Acyl-carrier protein (R04960, EC 2.3.1.179). Catalysed by 3-oxoacyl-[acyl-carrier-protein] synthase II: fabF.
Step 14: 3-Oxodecanoyl-[acp] => (3R)-3-Hydroxydecanoyl-[acyl-carrier protein]. (3R)-3-Hydroxydecanoyl-[acyl-carrier protein] + NADP+ <=> 3-Oxodecanoyl-[acp] + NADPH (R04534, EC 1.1.1.100). Catalysed by 3-oxoacyl-[acyl-carrier protein] reductase: fabG.
Step 15: (3R)-3-Hydroxydecanoyl-[acyl-carrier protein] => trans-Dec-2-enoyl-[acp]. (3R)-3-Hydroxydecanoyl-[acyl-carrier protein] <=> trans-Dec-2-enoyl-[acp] + H2O (R04535, EC 4.2.1.59). Catalysed by 3-hydroxyacyl-[acyl-carrier-protein] dehydratase: fabZ.
Step 16: trans-Dec-2-enoyl-[acp] => Decanoyl-[acp]. Decanoyl-[acp] + NAD+ <=> trans-Dec-2-enoyl-[acp] + NADH + H+ (R04961, EC 1.3.1.9). Catalysed by enoyl-[acyl-carrier protein] reductase I: fabI; enoyl-[acyl-carrier protein] reductase / trans-2-enoyl-CoA reductase (NAD+): ter. Alternatively: Decanoyl-[acp] + NADP+ <=> trans-Dec-2-enoyl-[acp] + NADPH + H+ (R04962, EC 1.3.1.10). Catalysed by enoyl-[acyl-carrier protein] reductase I: fabI.
Step 17: Decanoyl-[acp] + Malonyl-[acyl-carrier protein] => 3-Oxododecanoyl-[acp]. Decanoyl-[acp] + Malonyl-[acyl-carrier protein] <=> 3-Oxododecanoyl-[acp] + CO2 + Acyl-carrier protein (R04963, EC 2.3.1.179). Catalysed by 3-oxoacyl-[acyl-carrier-protein] synthase II: fabF.
Step 18: 3-Oxododecanoyl-[acp] => (3R)-3-Hydroxydodecanoyl-[acyl-carrier protein]. (3R)-3-Hydroxydodecanoyl-[acyl-carrier protein] + NADP+ <=> 3-Oxododecanoyl-[acp] + NADPH + H+ (R04964, EC 1.1.1.100). Catalysed by 3-oxoacyl-[acyl-carrier protein] reductase: fabG.
Step 19: (3R)-3-Hydroxydodecanoyl-[acyl-carrier protein] => trans-Dodec-2-enoyl-[acp]. (3R)-3-Hydroxydodecanoyl-[acyl-carrier protein] <=> trans-Dodec-2-enoyl-[acp] + H2O (R04965, EC 4.2.1.59). Catalysed by 3-hydroxyacyl-[acyl-carrier-protein] dehydratase: fabZ.
Step 20: trans-Dodec-2-enoyl-[acp] => Dodecanoyl-[acyl-carrier protein]. Dodecanoyl-[acyl-carrier protein] + NAD+ <=> trans-Dodec-2-enoyl-[acp] + NADH + H+ (R04724, EC 1.3.1.9). Catalysed by enoyl-[acyl-carrier protein] reductase I: fabI; enoyl-[acyl-carrier protein] reductase / trans-2-enoyl-CoA reductase (NAD+): ter. Alternatively: Dodecanoyl-[acyl-carrier protein] + NADP+ <=> trans-Dodec-2-enoyl-[acp] + NADPH + H+ (R04725, EC 1.3.1.10). Catalysed by enoyl-[acyl-carrier protein] reductase I: fabI.
Step 21: Dodecanoyl-[acyl-carrier protein] + Malonyl-[acyl-carrier protein] => 3-Oxotetradecanoyl-[acp]. Dodecanoyl-[acyl-carrier protein] + Malonyl-[acyl-carrier protein] <=> 3-Oxotetradecanoyl-[acp] + CO2 + Acyl-carrier protein (R04726, EC 2.3.1.179). Catalysed by 3-oxoacyl-[acyl-carrier-protein] synthase II: fabF.
Step 22: 3-Oxotetradecanoyl-[acp] => (3R)-3-Hydroxytetradecanoyl-[acyl-carrier protein]. (3R)-3-Hydroxytetradecanoyl-[acyl-carrier protein] + NADP+ <=> 3-Oxotetradecanoyl-[acp] + NADPH + H+ (R04566, EC 1.1.1.100). Catalysed by 3-oxoacyl-[acyl-carrier protein] reductase: fabG.
Step 23: (3R)-3-Hydroxytetradecanoyl-[acyl-carrier protein] => trans-Tetradec-2-enoyl-[acp]. (3R)-3-Hydroxytetradecanoyl-[acyl-carrier protein] <=> trans-Tetradec-2-enoyl-[acp] + H2O (R04568, EC 4.2.1.59). Catalysed by 3-hydroxyacyl-[acyl-carrier-protein] dehydratase: fabZ.
Step 24: trans-Tetradec-2-enoyl-[acp] => Tetradecanoyl-[acp]. Tetradecanoyl-[acp] + NAD+ <=> trans-Tetradec-2-enoyl-[acp] + NADH + H+ (R04966, EC 1.3.1.9). Catalysed by enoyl-[acyl-carrier protein] reductase I: fabI; enoyl-[acyl-carrier protein] reductase / trans-2-enoyl-CoA reductase (NAD+): ter. Alternatively: Tetradecanoyl-[acp] + NADP+ <=> trans-Tetradec-2-enoyl-[acp] + NADPH + H+ (R04967, EC 1.3.1.10). Catalysed by enoyl-[acyl-carrier protein] reductase I: fabI.
Step 25: Tetradecanoyl-[acp] + Malonyl-[acyl-carrier protein] => 3-Oxohexadecanoyl-[acp]. Tetradecanoyl-[acp] + Malonyl-[acyl-carrier protein] <=> 3-Oxohexadecanoyl-[acp] + CO2 + Acyl-carrier protein (R04968, EC 2.3.1.179). Catalysed by 3-oxoacyl-[acyl-carrier-protein] synthase II: fabF.
Step 26: 3-Oxohexadecanoyl-[acp] => (3R)-3-Hydroxypalmitoyl-[acyl-carrier protein]. (3R)-3-Hydroxypalmitoyl-[acyl-carrier protein] + NADP+ <=> 3-Oxohexadecanoyl-[acp] + NADPH + H+ (R04543, EC 1.1.1.100). Catalysed by 3-oxoacyl-[acyl-carrier protein] reductase: fabG.
Step 27: (3R)-3-Hydroxypalmitoyl-[acyl-carrier protein] => trans-Hexadec-2-enoyl-[acp]. (3R)-3-Hydroxypalmitoyl-[acyl-carrier protein] <=> trans-Hexadec-2-enoyl-[acp] + H2O (R04544, EC 4.2.1.59). Catalysed by 3-hydroxyacyl-[acyl-carrier-protein] dehydratase: fabZ.
Step 28: trans-Hexadec-2-enoyl-[acp] => Hexadecanoyl-[acp]. Hexadecanoyl-[acp] + NAD+ <=> trans-Hexadec-2-enoyl-[acp] + NADH + H+ (R04969, EC 1.3.1.9). Catalysed by enoyl-[acyl-carrier protein] reductase I: fabI; enoyl-[acyl-carrier protein] reductase / trans-2-enoyl-CoA reductase (NAD+): ter. Alternatively: Hexadecanoyl-[acp] + NADP+ <=> trans-Hexadec-2-enoyl-[acp] + NADPH + H+ (R04970, EC 1.3.1.10). Catalysed by enoyl-[acyl-carrier protein] reductase I: fabI.

Fatty acid biosynthesis, initiation (module M00082, complete in this genome)
Step 1: Acetyl-CoA => Malonyl-CoA. ATP + Acetyl-CoA + HCO3- <=> ADP + Orthophosphate + Malonyl-CoA (R00742, EC 6.4.1.2). Catalysed by acetyl-CoA carboxylase, biotin carboxylase subunit: accC (LOOC260_104380), accC (LOOC260_200610); acetyl-CoA carboxylase carboxyl transferase subunit alpha: accA (LOOC260_104400), accA (LOOC260_200630); acetyl-CoA carboxylase carboxyl transferase subunit beta: accD (LOOC260_104390), accD (LOOC260_200620); acetyl-CoA carboxylase biotin carboxyl carrier protein: accB (LOOC260_104370), accB (LOOC260_200590).
Step 2: Malonyl-CoA => Malonyl-[acyl-carrier protein]. Malonyl-CoA + Acyl-carrier protein <=> CoA + Malonyl-[acyl-carrier protein] (R01626, EC 2.3.1.39). Catalysed by [acyl-carrier-protein] S-malonyltransferase: fabD (LOOC260_200560).
Step 3: From the substrate of step 1: Acetyl-CoA => Acetyl-[acyl-carrier protein]. Reaction R01624.
Step 4: Acetyl-[acyl-carrier protein] + Malonyl-[acyl-carrier protein] => Acetoacetyl-[acp]. Reaction R04355 (fabF), as in step 1 of module M00083.
* Alternative to steps 3-4: Acetyl-CoA + Malonyl-[acyl-carrier protein] => Acetoacetyl-[acp]. Acetyl-CoA + Malonyl-[acyl-carrier protein] <=> Acetoacetyl-[acp] + CoA + CO2 (R10707, EC 2.3.1.180). Catalysed by 3-oxoacyl-[acyl-carrier-protein] synthase III: fabH (LOOC260_104360), fabH (LOOC260_200540).

Further reactions
* (S)-3-Hydroxyhexadecanoyl-CoA <=> 3-Oxopalmitoyl-CoA. (S)-3-Hydroxyhexadecanoyl-CoA + NAD+ <=> 3-Oxopalmitoyl-CoA + NADH + H+ (R04737, EC 1.1.1.35). Catalysed by 3-hydroxyacyl-CoA dehydrogenase: LOOC260_119260.
* (S)-3-Hydroxytetradecanoyl-CoA <=> 3-Oxotetradecanoyl-CoA. (S)-3-Hydroxytetradecanoyl-CoA + NAD+ <=> 3-Oxotetradecanoyl-CoA + NADH (R04739, EC 1.1.1.35). Catalysed by 3-hydroxyacyl-CoA dehydrogenase: LOOC260_119260.
* (S)-3-Hydroxydodecanoyl-CoA <=> 3-Oxododecanoyl-CoA. (S)-3-Hydroxydodecanoyl-CoA + NAD+ <=> 3-Oxododecanoyl-CoA + NADH + H+ (R04741, EC 1.1.1.35). Catalysed by 3-hydroxyacyl-CoA dehydrogenase: LOOC260_119260.
* (S)-Hydroxydecanoyl-CoA <=> 3-Oxodecanoyl-CoA. (S)-Hydroxydecanoyl-CoA + NAD+ <=> 3-Oxodecanoyl-CoA + NADH + H+ (R04743, EC 1.1.1.35). Catalysed by 3-hydroxyacyl-CoA dehydrogenase: LOOC260_119260.
* (S)-3-Hydroxyoctanoyl-CoA <=> 3-Oxooctanoyl-CoA. (S)-3-Hydroxyoctanoyl-CoA + NAD+ <=> 3-Oxooctanoyl-CoA + NADH + H+ (R04745, EC 1.1.1.35). Catalysed by 3-hydroxyacyl-CoA dehydrogenase: LOOC260_119260.
* (S)-Hydroxyhexanoyl-CoA <=> 3-Oxohexanoyl-CoA. (S)-Hydroxyhexanoyl-CoA + NAD+ <=> 3-Oxohexanoyl-CoA + NADH + H+ (R04748, EC 1.1.1.35). Catalysed by 3-hydroxyacyl-CoA dehydrogenase: LOOC260_119260.
* (S)-3-Hydroxybutanoyl-CoA <=> Acetoacetyl-CoA. (S)-3-Hydroxybutanoyl-CoA + NAD+ <=> Acetoacetyl-CoA + NADH + H+ (R01975, EC 1.1.1.35). Catalysed by 3-hydroxyacyl-CoA dehydrogenase: LOOC260_119260.
* Hexadecanoyl-[acp] => 3-Oxostearoyl-[acp]. Hexadecanoyl-[acp] + Malonyl-[acyl-carrier protein] <=> 3-Oxostearoyl-[acp] + Acyl-carrier protein + CO2 (R07762, EC 2.3.1.179). Catalysed by 3-oxoacyl-[acyl-carrier-protein] synthase II: fabF.
* 3-Oxostearoyl-[acp] => (3R)-3-Hydroxyoctadecanoyl-[acyl-carrier protein]. 3-Oxostearoyl-[acp] + NADPH + H+ <=> (3R)-3-Hydroxyoctadecanoyl-[acyl-carrier protein] + NADP+ (R07763, EC 1.1.1.100). Catalysed by 3-oxoacyl-[acyl-carrier protein] reductase: fabG.
* (3R)-3-Hydroxyoctadecanoyl-[acyl-carrier protein] => (2E)-Octadecenoyl-[acp]. (3R)-3-Hydroxyoctadecanoyl-[acyl-carrier protein] <=> (2E)-Octadecenoyl-[acp] + H2O (R07764, EC 2.3.1.-, 4.2.1.-). Catalysed by 3-hydroxyacyl-[acyl-carrier-protein] dehydratase: fabZ.
* (2E)-Octadecenoyl-[acp] => Octadecanoyl-[acyl-carrier protein]. (2E)-Octadecenoyl-[acp] + NADH + H+ <=> Octadecanoyl-[acyl-carrier protein] + NAD+ (R07765, EC 1.3.1.9). Catalysed by enoyl-[acyl-carrier protein] reductase I: fabI.

Modules complete in this genome
* Fatty acid biosynthesis, initiation (M00082)
* Fatty acid biosynthesis, elongation (M00083)

Related pathways
* Citrate cycle (TCA cycle)
